AGORA 1.03 Granulicatella adiacens ATCC 49175: Purine catabolism
Organism: Granulicatella adiacens ATCC 49175
8 reactions and 5 genes.

1. adenosine hydrolase (ADNUC), EC 3.2.2.1, 3.2.2.7, 3.2.2.8
   Adenosine + H2O => Adenine + D-ribose  (cytosol)
   Genes: g.2710.peg.1789

2. Purine-Nucleoside Phosphorylase (Deoxyadenosine) (PUNP2), EC 2.4.2.1
   2-deoxyadenosine + phosphate <=> 2-Deoxy-D-ribose 1-phosphate + Adenine  (cytosol)
   Genes: g.2710.peg.379 or g.2710.peg.1725

3. Purine-Nucleoside Phosphorylase (Deoxyguanosine) (PUNP4), EC 2.4.2.1, 2.4.2.4
   Deoxyguanosine + phosphate <=> 2-Deoxy-D-ribose 1-phosphate + Guanine  (cytosol)
   Genes: g.2710.peg.1725 or g.2710.peg.379

4. Purine-Nucleoside Phosphorylase (Deoxyinosine) (PUNP6), EC 2.4.2.1, 2.4.2.4
   Deoxyinosine + phosphate <=> 2-Deoxy-D-ribose 1-phosphate + Hypoxanthine  (cytosol)
   Genes: g.2710.peg.1725 or g.2710.peg.379

5. Purine-Nucleoside Phosphorylase (Inosine) (PUNP5), EC 2.4.2.1, 2.4.2.15
   Inosine + phosphate <=> Hypoxanthine + alpha-D-Ribose 1-phosphate  (cytosol)
   Genes: g.2710.peg.1725 or g.2710.peg.379

6. Purine-Nucleoside Phosphorylase (Guanosine) (PUNP3), EC 2.4.2.1, 2.4.2.15
   Guanosine + phosphate <=> Guanine + alpha-D-Ribose 1-phosphate  (cytosol)
   Genes: g.2710.peg.1725 or g.2710.peg.379

7. 5-Nucleotidase (IMP) (NTD11), EC 3.1.3.5, 3.1.3.99
   H2O + IMP => Inosine + phosphate  (cytosol)

8. xanthine phosphoribosyltransferase (XPPT), EC 2.4.2.22, 2.4.2.8
   5-Phospho-alpha-D-ribose 1-diphosphate + Xanthine => Diphosphate + Xanthosine 5-phosphate  (cytosol)
   Genes: g.2710.peg.1661 or g.2710.peg.677